One subsystem of AGORA2 Streptococcus pneumoniae GA18068, a genome-scale metabolic model of Streptococcus pneumoniae GA18068, version 2.01: 4 reactions and 2 genes.

- L-Glutamate 5-semialdehyde -> 1-Pyrroline-5-carboxylate + H2O + H+ in the cytosol. L-Glutamate 5-Semialdehyde Dehydratase (Spontaneous), no gene assigned. Rhea 28237; KEGG R03314; MetaNetX MNXR99897.
- Carbamoyl phosphate + Ornithine <-> L-citrulline + H+ + phosphate in the cytosol. ornithine carbamoyltransferase (EC 2.1.3.3), encoded by 760794.3.2143_21.peg. MetaNetX MNXR51003.
- H+ + Ornithine -> CO2 + Putrescine in the cytosol. Ornithine Decarboxylase (EC 4.1.1.17), no gene assigned. Rhea 22967; KEGG R00670; MetaNetX MNXR102209.
- S-Adenosylmethioninamine + Putrescine -> 5-Methylthioadenosine + H+ + Spermidine in the cytosol. Spermidine Synthase (EC 2.5.1.16), encoded by CN40_RS07555. KEGG R01920; MetaNetX MNXR95860.

Subsystem: Urea cycle